Pathway: Nucleotide metabolism - Acetobacter senegalensis
KEGG pathway asz01232
Organism: Acetobacter senegalensis (Prokaryotes > Bacteria > Alphaproteobacteria > Acetobacter)
Derived from the reference map by orthology, which does not show that the pathway is active here.
Class: Pathway map

[Deoxyribonucleotide biosynthesis, ADP/GDP/CDP/UDP => dATP/dGTP/dCTP/dUTP (module M00053, complete in this genome)]
Step 1: ADP => dADP. dADP + Thioredoxin disulfide + H2O <=> Thioredoxin + ADP (R02017, EC 1.17.4.1). Catalysed by ribonucleoside-diphosphate reductase alpha chain: ASN_2247, nrdA (ASN_3809); ribonucleoside-diphosphate reductase beta chain: nrdF (ASN_3808).
Step 2: dADP <=> dATP. ATP + dADP <=> ADP + dATP (R01137, EC 2.7.4.6). Catalysed by nucleoside-diphosphate kinase: ndk (ASN_698).
Step 3: New starting compound: GDP => dGDP. dGDP + Thioredoxin disulfide + H2O <=> GDP + Thioredoxin (R02019, EC 1.17.4.1). Catalysed by ribonucleoside-diphosphate reductase alpha chain: ASN_2247, nrdA; ribonucleoside-diphosphate reductase beta chain: nrdF.
Step 4: dGDP <=> dGTP. ATP + dGDP <=> ADP + dGTP (R01857, EC 2.7.4.6). Catalysed by nucleoside-diphosphate kinase: ndk.
Step 5: New starting compound: CDP => dCDP. dCDP + Thioredoxin disulfide + H2O <=> Thioredoxin + CDP (R02024, EC 1.17.4.1). Catalysed by ribonucleoside-diphosphate reductase alpha chain: ASN_2247, nrdA; ribonucleoside-diphosphate reductase beta chain: nrdF.
Step 6: dCDP <=> dCTP. ATP + dCDP <=> ADP + dCTP (R02326, EC 2.7.4.6). Catalysed by nucleoside-diphosphate kinase: ndk.
Step 7: New starting compound: UDP <=> dUDP. dUDP + Thioredoxin disulfide + H2O <=> Thioredoxin + UDP (R02018, EC 1.17.4.1). Catalysed by ribonucleoside-diphosphate reductase alpha chain: ASN_2247, nrdA; ribonucleoside-diphosphate reductase beta chain: nrdF.
Step 8: dUDP <=> dUTP. ATP + dUDP <=> ADP + dUTP (R02331, EC 2.7.4.6). Catalysed by nucleoside-diphosphate kinase: ndk.

[Pyrimidine deoxyribonucleotide biosynthesis, UDP => dTTP (module M00938, complete in this genome)]
Step 1: UDP <=> dUDP. Reaction R02018 (ASN_2247, nrdA, nrdF), as in step 7 of module M00053.
Step 2: dUDP <=> dUTP. Reaction R02331 (ndk), as in step 8 of module M00053.
Step 3: dUTP => dUMP. dUTP + H2O <=> dUMP + Diphosphate (R02100, EC 3.6.1.23). Catalysed by dUTP diphosphatase: dut (ASN_3611).
Step 4: dUMP => dTMP. 5,10-Methylenetetrahydrofolate + dUMP + NADPH + H+ <=> Tetrahydrofolate + dTMP + NADP+ (R06613, EC 2.1.1.148). Catalysed by thymidylate synthase (FAD): thyX (ASN_1205).
Step 5: dTMP => dTDP. ATP + dTMP <=> ADP + dTDP (R02094, EC 2.7.4.9). Catalysed by dTMP kinase: tmk (ASN_3715).
Step 6: dTDP <=> dTTP. ATP + dTDP <=> ADP + dTTP (R02093, EC 2.7.4.6). Catalysed by nucleoside-diphosphate kinase: ndk.

[Guanine ribonucleotide biosynthesis, IMP => GDP,GTP (module M00050, complete in this genome)]
Step 1: IMP => Xanthosine 5'-phosphate. IMP + NAD+ + H2O <=> Xanthosine 5'-phosphate + NADH + H+ (R01130, EC 1.1.1.205). Catalysed by IMP dehydrogenase: guaB (ASN_3579).
Step 2: Xanthosine 5'-phosphate => GMP. ATP + Xanthosine 5'-phosphate + Ammonia <=> AMP + Diphosphate + GMP (R01230, EC 6.3.5.2). Catalysed by GMP synthase (glutamine-hydrolysing): guaA (ASN_2701). Alternatively: ATP + Xanthosine 5'-phosphate + L-Glutamine + H2O <=> AMP + Diphosphate + GMP + L-Glutamate (R01231, EC 6.3.5.2). Catalysed by GMP synthase (glutamine-hydrolysing): guaA.
Step 3: GMP <=> GDP. ATP + GMP <=> ADP + GDP (R00332, EC 2.7.4.8). Catalysed by guanylate kinase: gmk (ASN_2910).
Step 4: GDP <=> GTP. ATP + GDP <=> ADP + GTP (R00330, EC 2.7.4.6). Catalysed by nucleoside-diphosphate kinase: ndk.

[Pyrimidine ribonucleotide biosynthesis, UMP => UDP/UTP,CDP/CTP (module M00052, complete in this genome)]
Step 1: UMP <=> UDP. ATP + UMP <=> ADP + UDP (R00158, EC 2.7.4.22). Catalysed by uridylate kinase: pyrH (ASN_2855).
Step 2: UDP <=> UTP. ATP + UDP <=> ADP + UTP (R00156, EC 2.7.4.6). Catalysed by nucleoside-diphosphate kinase: ndk.
Step 3: UTP => CTP. ATP + UTP + Ammonia <=> ADP + Orthophosphate + CTP (R00571, EC 6.3.4.2). Catalysed by CTP synthase: pyrG (ASN_3622). Alternatively: ATP + UTP + L-Glutamine + H2O <=> ADP + Orthophosphate + CTP + L-Glutamate (R00573, EC 6.3.4.2). Catalysed by CTP synthase: pyrG.
Step 4: CTP <=> CDP. ATP + CDP <=> ADP + CTP (R00570, EC 2.7.4.6). Catalysed by nucleoside-diphosphate kinase: ndk.

[Adenine ribonucleotide biosynthesis, IMP => ADP,ATP (module M00049, complete in this genome)]
Step 1: IMP => N6-(1,2-Dicarboxyethyl)-AMP. GTP + IMP + L-Aspartate <=> GDP + Orthophosphate + N6-(1,2-Dicarboxyethyl)-AMP (R01135, EC 6.3.4.4). Catalysed by adenylosuccinate synthase: purA (ASN_1914).
Step 2: N6-(1,2-Dicarboxyethyl)-AMP => AMP. N6-(1,2-Dicarboxyethyl)-AMP <=> Fumarate + AMP (R01083, EC 4.3.2.2). Catalysed by adenylosuccinate lyase: purB (ASN_3643).
Step 3: AMP <=> ADP. ATP + AMP <=> 2 ADP (R00127, EC 2.7.4.3). Catalysed by adenylate kinase: adk (ASN_209).
Step 4: ADP <=> ATP. ATP + NDP <=> ADP + Nucleoside triphosphate (R00331, EC 2.7.4.6). Catalysed by nucleoside-diphosphate kinase: ndk.

[Guanine ribonucleotide degradation, GMP => Urate (module M00959, partly present)]
Step 1: GMP => Guanosine. Reaction R01227. No gene is listed for this step.
Step 2: Guanosine <=> Guanine. Guanosine + Orthophosphate <=> Guanine + alpha-D-Ribose 1-phosphate (R02147, EC 2.4.2.1). Catalysed by purine-nucleoside/S-methyl-5'-thioadenosine phosphorylase / adenosine deaminase: ASN_2688.
Step 3: Guanine => Xanthine. Guanine + H2O <=> Xanthine + Ammonia (R01676, EC 3.5.4.3). Catalysed by guanine deaminase: guaD (ASN_283).
Step 4: Xanthine => Urate. Xanthine + NAD+ + H2O <=> Urate + NADH + H+ (R02103, EC 1.17.1.4). Catalysed by xanthine dehydrogenase small subunit: xdhA (ASN_2425), xdhA (ASN_3560); xanthine dehydrogenase large subunit: xdhB (ASN_2424), xdhB (ASN_3561).

[Further reactions]
* Adenosine => Inosine. Adenosine + H2O <=> Inosine + Ammonia (R01560, EC 3.5.4.4). Catalysed by adenosine deaminase: add (ASN_2504); purine-nucleoside/S-methyl-5'-thioadenosine phosphorylase / adenosine deaminase: ASN_2688.
* Inosine <=> Hypoxanthine. Inosine + Orthophosphate <=> Hypoxanthine + alpha-D-Ribose 1-phosphate (R01863, EC 2.4.2.1). Catalysed by purine-nucleoside/S-methyl-5'-thioadenosine phosphorylase / adenosine deaminase: ASN_2688.
* Hypoxanthine => Xanthine. Hypoxanthine + NAD+ + H2O <=> Xanthine + NADH + H+ (R01768, EC 1.17.1.4). Catalysed by xanthine dehydrogenase small subunit: xdhA; xanthine dehydrogenase large subunit: xdhB.
* AMP => Adenine. AMP + H2O <=> Adenine + D-Ribose 5-phosphate (R00182, EC 3.2.2.4). Catalysed by AMP nucleosidase: amn (ASN_2751).
* Adenine <=> AMP. AMP + Diphosphate <=> Adenine + 5-Phospho-alpha-D-ribose 1-diphosphate (R00190, EC 2.4.2.7). Catalysed by adenine phosphoribosyltransferase: apt (ASN_1521).
* Adenine => Hypoxanthine. Adenine + H2O <=> Hypoxanthine + Ammonia (R01244, EC 3.5.4.2). Catalysed by adenine deaminase: adeC (ASN_463).
* dGTP => Deoxyguanosine. dGTP + H2O <=> Deoxyguanosine + Triphosphate (R01856, EC 3.1.5.1). Catalysed by dGTPase: dgt (ASN_1086).
* Guanine => GMP. GMP + Diphosphate <=> Guanine + 5-Phospho-alpha-D-ribose 1-diphosphate (R01229, EC 2.4.2.22). Catalysed by xanthine phosphoribosyltransferase: gpt (ASN_440).
* dGMP <=> dGDP. ATP + dGMP <=> ADP + dGDP (R02090, EC 2.7.4.8). Catalysed by guanylate kinase: gmk.
* Uracil => UMP. UMP + Diphosphate <=> Uracil + 5-Phospho-alpha-D-ribose 1-diphosphate (R00966, EC 2.4.2.9). Catalysed by uracil phosphoribosyltransferase: upp (ASN_444).
* CMP <=> CDP. ATP + CMP <=> ADP + CDP (R00512, EC 2.7.4.25). Catalysed by CMP/dCMP kinase: cmk (ASN_1557).
* Cytidine => Uridine. Cytidine + H2O <=> Uridine + Ammonia (R01878, EC 3.5.4.5). Catalysed by cytidine deaminase: cdd (ASN_3388).
* dUMP => dUDP. ATP + dUMP <=> ADP + dUDP (R02098, EC 2.7.4.9). Catalysed by dTMP kinase: tmk.
* dCMP <=> dCDP. ATP + dCMP <=> ADP + dCDP (R01665, EC 2.7.4.25). Catalysed by CMP/dCMP kinase: cmk.
* Deoxycytidine => Deoxyuridine. Deoxycytidine + H2O <=> Deoxyuridine + Ammonia (R02485, EC 3.5.4.5). Catalysed by cytidine deaminase: cdd.
* dCTP => dUTP. dCTP + H2O <=> dUTP + Ammonia (R02325, EC 3.5.4.13). Catalysed by dCTP deaminase: dcd (ASN_2049).
* dTTP => dTMP. dTTP + H2O <=> dTMP + Diphosphate (R11323, EC 3.6.1.9, 3.6.1.-). Catalysed by nucleoside triphosphate diphosphatase: mazG (ASN_1931); nucleoside triphosphate pyrophosphatase: maf (ASN_1628), maf (ASN_763).
* Adenosine <=> Adenine. Adenosine + Orthophosphate <=> Adenine + alpha-D-Ribose 1-phosphate (R01561, EC 2.4.2.1). Catalysed by purine-nucleoside/S-methyl-5'-thioadenosine phosphorylase / adenosine deaminase: ASN_2688.
* Xanthine => Xanthosine 5'-phosphate. Xanthosine 5'-phosphate + Diphosphate <=> Xanthine + 5-Phospho-alpha-D-ribose 1-diphosphate (R02142, EC 2.4.2.22). Catalysed by xanthine phosphoribosyltransferase: gpt.
* ATP => AMP. ATP + H2O <=> AMP + Diphosphate (R00087, EC 3.6.1.9). Catalysed by nucleoside triphosphate diphosphatase: mazG.
* GTP => GMP. GTP + H2O <=> GMP + Diphosphate (R00426, EC 3.6.1.9). Catalysed by nucleoside triphosphate diphosphatase: mazG.
* UTP => UMP. UTP + H2O <=> UMP + Diphosphate (R00662, EC 3.6.1.9, 3.6.1.-). Catalysed by nucleoside triphosphate diphosphatase: mazG; nucleoside triphosphate pyrophosphatase: maf.
* CTP => CMP. CTP + H2O <=> CMP + Diphosphate (R00515, EC 3.6.1.9, 3.6.1.-). Catalysed by nucleoside triphosphate diphosphatase: mazG; nucleoside triphosphate pyrophosphatase: maf.
* XTP => Xanthosine 5'-phosphate. XTP + H2O <=> Xanthosine 5'-phosphate + Diphosphate (R02720, EC 3.6.1.66). Catalysed by XTP/dITP diphosphohydrolase: ASN_1550.
* dIDP <=> dITP. ATP + dIDP <=> ADP + dITP (R03530, EC 2.7.4.6). Catalysed by nucleoside-diphosphate kinase: ndk.
* dITP => 2'-Deoxyinosine 5'-phosphate. dITP + H2O <=> 2'-Deoxyinosine 5'-phosphate + Diphosphate (R03531, EC 3.6.1.66). Catalysed by XTP/dITP diphosphohydrolase: ASN_1550.
* IDP <=> ITP. ATP + IDP <=> ADP + ITP (R00722, EC 2.7.4.6). Catalysed by nucleoside-diphosphate kinase: ndk.
* dAMP <=> dADP. ATP + dAMP <=> ADP + dADP (R01547, EC 2.7.4.3). Catalysed by adenylate kinase: adk.
* Deoxyadenosine => Deoxyinosine. Deoxyadenosine + H2O <=> Deoxyinosine + Ammonia (R02556, EC 3.5.4.4). Catalysed by adenosine deaminase: add.

[Modules complete in this genome]
* Adenine ribonucleotide biosynthesis, IMP => ADP,ATP (M00049)
* Guanine ribonucleotide biosynthesis, IMP => GDP,GTP (M00050)
* Pyrimidine ribonucleotide biosynthesis, UMP => UDP/UTP,CDP/CTP (M00052)
* Deoxyribonucleotide biosynthesis, ADP/GDP/CDP/UDP => dATP/dGTP/dCTP/dUTP (M00053)
* Pyrimidine deoxyribonucleotide biosynthesis, UDP => dTTP (M00938)
